De Novo Triacylglycerol Biosynthesis TG(18:2(9Z,12Z)/18:0/18:3(6Z,9Z,12Z)) (SMP0156659)

Organism: Bos taurus
Category: Metabolite Pathway / Metabolic
Propagated by homology from SMP0024158

Description:
A triglyceride (TG, triacylglycerol, TAG, or triacylglyceride) is an ester derived from glycerol and three fatty acids. Triglycerides are the main constituents of body fat in humans and other animals, as well as vegetable fat. They are also present in the blood to enable the bidirectional transference of adipose fat and blood glucose from the liver, and are a major component of human skin oils. (Wikipedia) De novo biosynthesis of triglycerides is also known as the phosphatidic acid pathway, and it is mainly associated with the liver and adipose tissue. All membrane-localized enzymes are coloured dark green in the image. First, dihydroxyacetone phosphate (or glycerone phosphate) from glycolysis is used by the cytosolic enzyme glycerol-3-phosphate dehydrogenase [NAD(+)] to synthesize sn-glycerol 3-phosphate. Second, the mitochondrial outer membrane enzyme glycerol-3-phosphate acyltransferase esterifies an acyl-group to the sn-1 position of sn-glycerol 3-phosphate to form 1-acyl-sn-glycerol 3-phosphate (lysophosphatidic acid or LPA). The next three steps are localized to the endoplasmic reticulum membrane. The enzyme 1-acyl-sn-glycerol-3-phosphate acyltransferase converts LPA into phosphatidic acid (1,2-diacyl-sn-glycerol 3-phosphate) by esterifying an acyl-group to the sn-2 position of the glycerol backbone. Next, magnesium-dependent phosphatidate phosphatase catalyzes the conversion of phosphatidic acid into diacylglycerol. Last, the enzyme diacylglycerol O-acyltransferase synthesizes triacylglycerol from diacylglycerol and a fatty acyl-CoA.

Reactions among these elements:
1. Dihydroxyacetone phosphate + NADH => Glycerol 3-phosphate + NAD; catalysed by Glycerol-3-phosphate dehydrogenase [NAD(+)], cytoplasmic (GPD1)
2. Linoleoyl-CoA + Glycerol 3-phosphate => Coenzyme A + LysoPA(18:2(9Z,12Z)/0:0); catalysed by Glycerol-3-phosphate acyltransferase (GNPAT), glycerol-3-phosphate acyltransferase
3. LysoPA(18:2(9Z,12Z)/0:0) + Stearoyl-CoA => Coenzyme A + PA(18:2(9Z,12Z)/18:0); catalysed by 1-Acyl-sn-glycerol-3-phosphate acyltransferase
4. PA(18:2(9Z,12Z)/18:0) + Water => DG(18:2(9Z,12Z)/18:0/0:0) + Phosphate; catalysed by Phosphatidate phosphatase
5. DG(18:2(9Z,12Z)/18:0/0:0) + γ-Linolenoyl-CoA => TG(18:2(9Z,12Z)/18:0/18:3(6Z,9Z,12Z)) + Coenzyme A; catalysed by Diacylglycerol O-acyltransferase

Proteins:
Glycerol-3-phosphate dehydrogenase [NAD(+)], cytoplasmic (GPD1, Q5EA88)

Metabolites:
Coenzyme A; DG(18:2(9Z,12Z)/18:0/0:0); Dihydroxyacetone phosphate; Glycerol 3-phosphate; Hydrogen Ion; Linoleoyl-CoA; LysoPA(18:2(9Z,12Z)/0:0); NAD; NADH; PA(18:2(9Z,12Z)/18:0); Phosphate; Stearoyl-CoA; TG(18:2(9Z,12Z)/18:0/18:3(6Z,9Z,12Z)); Water; γ-Linolenoyl-CoA

References:
PMID 16305752, PMID 16276094, PMID 11860120, PMID 19393038, PMID 11827942, PMID 12077321